A KEGG organism pathway
Organism: Brucella abortus 2308 (Prokaryotes > Bacteria > Alphaproteobacteria > Brucella)
Projected from a reference pathway through KEGG orthologs, so not all of it need apply to this organism.

[Reaction sequence 1]
(1) D-Fructose 6-phosphate => D-Glucosamine 6-phosphate. L-Glutamine + D-Fructose 6-phosphate <=> L-Glutamate + D-Glucosamine 6-phosphate (R00768, EC 2.6.1.16). Catalysed by glutamine---fructose-6-phosphate transaminase (isomerizing): nagB (BAB2_0323), BAB2_0658.
(2) D-Glucosamine 6-phosphate => alpha-D-Glucosamine 1-phosphate. alpha-D-Glucosamine 1-phosphate <=> D-Glucosamine 6-phosphate (R02060, EC 5.4.2.10). Catalysed by phosphoglucosamine mutase: glmM (BAB1_1702).
(3) alpha-D-Glucosamine 1-phosphate => N-Acetyl-alpha-D-glucosamine 1-phosphate. Acetyl-CoA + alpha-D-Glucosamine 1-phosphate <=> CoA + N-Acetyl-alpha-D-glucosamine 1-phosphate (R05332, EC 2.3.1.157). Catalysed by bifunctional UDP-N-acetylglucosamine pyrophosphorylase / glucosamine-1-phosphate N-acetyltransferase: BAB2_0657.
(4) N-Acetyl-alpha-D-glucosamine 1-phosphate => UDP-N-acetyl-alpha-D-glucosamine. UTP + N-Acetyl-alpha-D-glucosamine 1-phosphate <=> Diphosphate + UDP-N-acetyl-alpha-D-glucosamine (R00416, EC 2.7.7.23). Catalysed by bifunctional UDP-N-acetylglucosamine pyrophosphorylase / glucosamine-1-phosphate N-acetyltransferase: BAB2_0657.
(5) UDP-N-acetyl-alpha-D-glucosamine => UDP-N-acetyl-3-(1-carboxyvinyl)-D-glucosamine. Phosphoenolpyruvate + UDP-N-acetyl-alpha-D-glucosamine <=> UDP-N-acetyl-3-(1-carboxyvinyl)-D-glucosamine + Orthophosphate (R00660, EC 2.5.1.7). Catalysed by UDP-N-acetylglucosamine 1-carboxyvinyltransferase: murA (BAB1_0287).
(6) UDP-N-acetyl-3-(1-carboxyvinyl)-D-glucosamine => UDP-N-acetylmuramate. UDP-N-acetylmuramate + NAD+ <=> UDP-N-acetyl-3-(1-carboxyvinyl)-D-glucosamine + NADH + H+ (R03191, EC 1.3.1.98). Catalysed by UDP-N-acetylmuramate dehydrogenase: murB (BAB1_1448). Alternatively: UDP-N-acetylmuramate + NADP+ <=> UDP-N-acetyl-3-(1-carboxyvinyl)-D-glucosamine + NADPH + H+ (R03192, EC 1.3.1.98). Catalysed by UDP-N-acetylmuramate dehydrogenase: murB.

[Reaction sequence 2]
(1) D-Fructose 6-phosphate <=> D-Mannose 6-phosphate. D-Mannose 6-phosphate <=> D-Fructose 6-phosphate (R00772, EC 5.3.1.8). Catalysed by mannose-1-phosphate guanylyltransferase / mannose-6-phosphate isomerase: BAB2_0856.
(2) D-Mannose 6-phosphate <=> D-Mannose 1-phosphate (R01818, EC 5.4.2.8). Catalysed by phosphomannomutase: BAB1_0560, BAB2_0855.
(3) D-Mannose 1-phosphate => GDP-mannose. GTP + D-Mannose 1-phosphate <=> Diphosphate + GDP-mannose (R00885, EC 2.7.7.13). Catalysed by mannose-1-phosphate guanylyltransferase: BAB1_0561; mannose-1-phosphate guanylyltransferase / mannose-6-phosphate isomerase: BAB2_0856.
(4) GDP-mannose => GDP-4-dehydro-6-deoxy-D-mannose. GDP-mannose <=> GDP-4-dehydro-6-deoxy-D-mannose + H2O (R00888, EC 4.2.1.47). Catalysed by GDPmannose 4,6-dehydratase: gmd (BAB1_0545).
(5) GDP-4-dehydro-6-deoxy-D-mannose => GDP-4-amino-4,6-dideoxy-alpha-D-mannose. GDP-4-amino-4,6-dideoxy-alpha-D-mannose + 2-Oxoglutarate <=> GDP-4-dehydro-6-deoxy-D-mannose + L-Glutamate (R10460, EC 2.6.1.102). Catalysed by perosamine synthetase: BAB1_0544.

[Reaction sequence 3]
(1) alpha-D-Glucose => alpha-D-Glucose 6-phosphate. ATP + alpha-D-Glucose <=> ADP + alpha-D-Glucose 6-phosphate (R01786, EC 2.7.1.2). Catalysed by glucokinase: glk (BAB2_1010).
(2) alpha-D-Glucose 6-phosphate => D-Glucose 1-phosphate. D-Glucose 1-phosphate <=> alpha-D-Glucose 6-phosphate (R00959, EC 5.4.2.2). Catalysed by phosphoglucomutase: pgm (BAB1_0055).
(3) D-Glucose 1-phosphate => UDP-glucose. UTP + D-Glucose 1-phosphate <=> Diphosphate + UDP-glucose (R00289, EC 2.7.7.9). Catalysed by UTP--glucose-1-phosphate uridylyltransferase: galU (BAB2_0070).

[Reaction sequence 4]
(1) UDP-glucose => UDP-glucuronate. UDP-glucose + H2O + 2 NAD+ <=> UDP-glucuronate + 2 NADH + 2 H+ (R00286, EC 1.1.1.22). Catalysed by UDPglucose 6-dehydrogenase: ugd (BAB2_0692).
(2) UDP-glucuronate => UDP-D-xylose. UDP-glucuronate <=> UDP-D-xylose + CO2 (R01384, EC 4.1.1.35). Catalysed by UDP-glucuronate decarboxylase: BAB2_0695.
(3) UDP-D-xylose <=> UDP-L-arabinose. UDP-L-arabinose <=> UDP-D-xylose (R01473, EC 5.1.3.5). Catalysed by UDP-arabinose 4-epimerase: galE-2 (BAB2_0694).

[Reaction sequence 5 (genes listed for only part of it)]
(1) D-Ribulose 5-phosphate => D-Arabinose 5-phosphate. D-Arabinose 5-phosphate <=> D-Ribulose 5-phosphate (R01530, EC 5.3.1.13). Catalysed by arabinose-5-phosphate isomerase: BAB2_0072.
(2) D-Arabinose 5-phosphate => 3-Deoxy-D-manno-octulosonate 8-phosphate. 3-Deoxy-D-manno-octulosonate 8-phosphate + Orthophosphate <=> Phosphoenolpyruvate + D-Arabinose 5-phosphate + H2O (R03254, EC 2.5.1.55). Catalysed by 2-dehydro-3-deoxyphosphooctonate aldolase (KDO 8-P synthase): BAB1_1156.
(3) 3-Deoxy-D-manno-octulosonate 8-phosphate => 3-Deoxy-D-manno-octulosonate. Reaction R03350. No gene is listed for this step.
(4) 3-Deoxy-D-manno-octulosonate => CMP-3-deoxy-D-manno-octulosonate. CTP + 3-Deoxy-D-manno-octulosonate <=> Diphosphate + CMP-3-deoxy-D-manno-octulosonate (R03351, EC 2.7.7.38). Catalysed by 3-deoxy-manno-octulosonate cytidylyltransferase (CMP-KDO synthetase): BAB1_0035.

[Reaction sequence 6 (genes listed for only part of it)]
(1) 1,6-Anhydro-N-acetyl-beta-muramate => N-Acetylmuramic acid 6-phosphate. ATP + 1,6-Anhydro-N-acetyl-beta-muramate + H2O <=> ADP + N-Acetylmuramic acid 6-phosphate (R12755, EC 2.7.1.170). Catalysed by anhydro-N-acetylmuramic acid kinase: BAB1_0944.
(2) N-Acetylmuramic acid 6-phosphate => N-Acetylmuramate. Reaction R11785. No gene is listed for this step.
(3) N-Acetylmuramate => N-Acetylmuramic acid alpha-1-phosphate. N-Acetylmuramate + ATP <=> N-Acetylmuramic acid alpha-1-phosphate + ADP (R11024, EC 2.7.1.221). Catalysed by N-acetylmuramate 1-kinase: BAB1_2102.
(4) N-Acetylmuramic acid alpha-1-phosphate => UDP-N-acetylmuramate. N-Acetylmuramic acid alpha-1-phosphate + UTP <=> UDP-N-acetylmuramate + Diphosphate (R11025, EC 2.7.7.99). Catalysed by N-acetyl-alpha-D-muramate 1-phosphate uridylyltransferase: BAB1_2103.

[Further reactions]
- dTDP-glucose => dTDP-4-oxo-6-deoxy-D-glucose. dTDP-glucose <=> dTDP-4-oxo-6-deoxy-D-glucose + H2O (R06513, EC 4.2.1.46). Catalysed by dTDP-glucose 4,6-dehydratase: BAB2_0384.
- UDP-2-acetamido-2-deoxy-alpha-D-ribo-hex-3-uluronate => UDP-2-acetamido-3-amino-2,3-dideoxy-alpha-D-glucuronate. UDP-2-acetamido-2-deoxy-alpha-D-ribo-hex-3-uluronate + L-Glutamate <=> UDP-2-acetamido-3-amino-2,3-dideoxy-alpha-D-glucuronate + 2-Oxoglutarate (R10141, EC 2.6.1.98). Catalysed by UDP-2-acetamido-2-deoxy-ribo-hexuluronate aminotransferase: BAB1_1616.
- GDP-4-amino-4,6-dideoxy-alpha-D-mannose => GDP-N-formyl-alpha-D-perosamine. 10-Formyltetrahydrofolate + GDP-4-amino-4,6-dideoxy-alpha-D-mannose <=> Tetrahydrofolate + GDP-N-formyl-alpha-D-perosamine (R12790, EC 2.1.2.14). Catalysed by GDP-perosamine N-formyltransferase: BAB1_0540.
- UDP-glucose <=> UDP-alpha-D-galactose (R00291, EC 5.1.3.2). Catalysed by UDP-glucose 4-epimerase: galE-1 (BAB1_1088).
- alpha-D-Glucose 6-phosphate <=> D-Fructose 6-phosphate (R13199, EC 5.3.1.9). Catalysed by glucose-6-phosphate isomerase: BAB1_0316.
- N-Acetyl-D-glucosamine => N-Acetyl-alpha-D-glucosamine 1-phosphate. N-Acetyl-D-glucosamine + ATP <=> N-Acetyl-alpha-D-glucosamine 1-phosphate + ADP (R08968, EC 2.7.1.162, 2.7.1.-). Catalysed by N-acetylmuramate 1-kinase: BAB1_2102.
- D-Fructose => D-Fructose 6-phosphate. ATP + D-Fructose <=> ADP + D-Fructose 6-phosphate (R00760, EC 2.7.1.4). Catalysed by fructokinase: cscK (BAB1_0112).

Name of this pathway: Biosynthesis of nucleotide sugars - Brucella abortus 2308
KEGG pathway bmf01250
Class: Pathway map

[Modules complete in this genome]
- UDP-Glc biosynthesis, Glc => UDP-Glc (M00549)
- UDP-GlcNAc biosynthesis, prokaryotes, Fru-6P => UDP-GlcNAc (M00909)
- UDP-MurNAc biosynthesis, Fru-6P => UDP-MurNAc (M00995)
- UDP-Xyl/L-Ara biosynthesis, UDP-Glc => UDP-Xyl => UDP-L-Ala (M00997)
- GDP-D-Rha4NFormyl biosynthesis, GDP-Man => GDP-D-Rha4N => GDP-D-Rha4NFormyl (M01034)
- GDP-D-Rha4N biosynthesis, Fru-6P => GDP-D-Rha4N (M01006)
- GDP-Man biosynthesis, Fru-6P => GDP-Man (M01000)
